Gallimonas_sp944367465_corn_gapFilled_adapted (ParkinsonLab/Chicken_microbiome): heterolactic fermentation
Organism: an organism or community that the file does not name
22 reactions and 10 genes.

- H+ + ADP + Phosphoenolpyruvate => ATP + Pyruvate in the cytosol. ATP:pyruvate 2-O-phosphotransferase (EC 2.7.1.40), encoded by k141_425_1704_295.
- NAD + L-Lactate <=> H+ + Pyruvate + NADH in the cytosol. (S)-Lactate:NAD+ oxidoreductase (EC 1.1.1.27), encoded by k141_765_2624_3538.
- NAD + CoA + Acetaldehyde <=> H+ + NADH + Acetyl-CoA in the cytosol. acetaldehyde:NAD+ oxidoreductase (CoA-acetylating) (EC 1.2.1.10), encoded by k141_272_953_3544.
- H+ + Phosphoenolpyruvate + GDP => Pyruvate + GTP in the cytosol. GTP:pyruvate 2-O-phosphotransferase (EC 2.7.1.40), encoded by k141_425_1704_295.
- H+ + Phosphoenolpyruvate + CDP => Pyruvate + CTP in the cytosol. CTP:pyruvate 2-O-phosphotransferase (EC 2.7.1.40), encoded by k141_425_1704_295.
- H+ + UDP + Phosphoenolpyruvate => Pyruvate + UTP in the cytosol. UTP:pyruvate 2-O-phosphotransferase (EC 2.7.1.40), encoded by k141_425_1704_295.
- H+ + Phosphoenolpyruvate + IDP => Pyruvate + ITP in the cytosol. ITP:pyruvate 2-O-phosphotransferase (EC 2.7.1.40), encoded by k141_425_1704_295.
- D-glucose-6-phosphate <=> D-fructose-6-phosphate in the cytosol. D-glucose-6-phosphate aldose-ketose-isomerase (EC 5.3.1.9), encoded by k141_1037_1611_328.
- beta-D-Glucose 6-phosphate <=> D-fructose-6-phosphate in the cytosol. beta-D-Glucose 6-phosphate ketol-isomerase (EC 5.3.1.9), encoded by k141_1037_1611_328.
- NAD + Glycerol <=> H+ + NADH + D-Glyceraldehyde in the cytosol. Glycerol:NAD+ oxidoreductase (EC 1.1.1.21, 1.1.1.139), encoded by k141_272_953_3535 or k141_362_1082_270.
- H+ + Phosphoenolpyruvate + dADP => Pyruvate + dATP in the cytosol. dATP:pyruvate 2-O-phosphotransferase (EC 2.7.1.40), encoded by k141_425_1704_295.
- NAD + CoA + Butanal <=> H+ + NADH + Butyryl-CoA in the cytosol. butanal:NAD+ oxidoreductase (CoA-acylating) (EC 1.2.1.57), encoded by k141_272_953_3535.
- 2-Phospho-D-glycerate <=> 3-Phosphoglycerate in the cytosol. 2-Phospho-D-glycerate 2,3-phosphomutase (EC 5.4.2.12), encoded by k141_495_6516_5317.
- D-Ribulose5-phosphate <=> D-Xylulose5-phosphate in the cytosol. D-Ribulose-5-phosphate 3-epimerase (EC 5.1.3.1), encoded by k141_747_2585_1953.
- Phosphate + D-Xylulose5-phosphate => H2O + Glyceraldehyde3-phosphate + Acetylphosphate in the cytosol. D-Xylulose 5-phosphate D-glyceraldehyde-3-phosphate-lyase (adding phosphate; acetyl-phosphate-forming) (EC 4.1.2.9), encoded by k141_1059_5360_3009.
- H+ + Phosphoenolpyruvate + dGDP => Pyruvate + dGTP in the cytosol. dGTP:pyruvate 2-O-phosphotransferase (EC 2.7.1.40), encoded by k141_425_1704_295.
- H+ + Phosphoenolpyruvate + NDP => Pyruvate + NTP in the cytosol. NTP:pyruvate O2-phosphotransferase (EC 2.7.1.40), encoded by k141_425_1704_295.
- H+ + NADH + Propanal <=> NAD + Optal in the cytosol. Propane-1,3-diol:NAD+ 1-oxidoreductase (EC 1.1.1.202), encoded by k141_104_2470_3609 or k141_272_953_3535.
- D-glucose-6-phosphate <=> beta-D-Glucose 6-phosphate in the cytosol. alpha-D-Glucose 6-phosphate ketol-isomerase (EC 5.3.1.9), encoded by k141_1037_1611_328.
- NAD + 3-Mercaptolactate <=> H+ + NADH + Mercaptopyruvate in the cytosol. 3-Mercaptolactate:NAD+ oxidoreductase (EC 1.1.1.27), encoded by k141_765_2624_3538.
- 6-O-phosphonato-alpha-D-glucopyranose <=> 6-O-phosphonato-beta-D-fructofuranose in the cytosol. alpha-D-Glucose 6-phosphate ketol-isomerase (EC 5.3.1.9), encoded by k141_1037_1611_328.
- L-ribulose-5-phosphate <=> L-Xylulose 5-phosphate in the cytosol. Ribulose Phosphate 3 Epimerase (EC 5.1.3.1), encoded by k141_747_2585_1953.